One subsystem of Enterococcus faecium 504 (maitevs/proyecto_redes), a genome-scale metabolic model of Enterococcus faecium 504: 12 reactions and 23 genes.
The model file names no subsystems; reactions are grouped by the subsystem or pathway that their identifiers have in BiGG, VMH, KEGG or MetaCyc, so a group may be only a fragment of its pathway.

reaction | equation | compartment | EC | gene rule | PMID
Fucokinase | ATP-energy + L-fucose → ADP + L-Fucose 1-phosphate + Proton | cytosol | 2.7.1.52 | HMPREF1347_RS13335 or HMPREF1347_RS13720 or WP_025478323.1 or HMPREF1347_RS15090 or WP_002297537.1 | -
Ketohexokinase | ATP-energy + D-Fructose → ADP + D-Fructose 1-phosphate + Proton | cytosol | 2.7.1.3 | HMPREF1347_RS10685 | -
D-Fructose 1-Phosphate D-Glyceraldehyde-3-Phosphate-Lyase | D-Fructose 1-phosphate ⇌ Dihydroxyacetone phosphate + D-Glyceraldehyde | cytosol | 4.1.2.13 | HMPREF1347_RS07150 or HMPREF1347_RS04570 | -
Triokinase | ATP-energy + D-Glyceraldehyde → ADP + Glyceraldehyde 3-phosphate + Proton | cytosol | 2.7.1.28 | HMPREF1347_RS09195 or E6A31_RS02790 [WP_002289891_1] or HMPREF1347_RS07675 | -
UTP:D-Fructose-6-Phosphate 1-Phosphotransferase | D-Fructose 6-phosphate + UTP → D-Fructose 1,6-bisphosphate + Proton + UDP | cytosol | - | E6A31_RS02690 [WP_002293834_1] or HMPREF1347_RS12205 or HMPREF1347_RS07775 or HMPREF1347_RS07445 | -
ADP:D-fructose-6-phosphate 1-phosphotransferase | ADP + D-Fructose 6-phosphate ⇌ AMP + D-Fructose 1,6-bisphosphate + Proton | cytosol | - | HMPREF1347_RS07500 or WP_002376173.1 | -
ITP:D-fructose-6-phosphate 1-phosphotransferase | D-Fructose 6-phosphate + ITP(3-) ⇌ D-Fructose 1,6-bisphosphate + Proton + IDP(3-) | cytosol | - | HMPREF1347_RS07445 or HMPREF1347_RS12205 or HMPREF1347_RS07775 or E6A31_RS02690 [WP_002293834_1] | -
D-Fructose-6-phosphate D-erythrose-4-phosphate-lyase | D-Fructose 6-phosphate + Hydrogenphosphate → Acetyl phosphate + D-Erythrose 4-phosphate + Water | cytosol | - | HMPREF1347_RS15945 | -
ATP:erythritol 4-phosphotransferase | ATP-energy + Erythritol ⇌ ADP + D-Erythritol 4-phosphate + Proton | cytosol | - | WP_002294668.1 or HMPREF1347_RS07225 | -
Salicylaldehyde:NAD+ oxidoreductase | Water + Nicotinamide adenine dinucleotide + Salicylaldehyde ⇌ 2 Proton + Nicotinamide adenine dinucleotide - reduced + Salicylic acid, o-Hydroxybenzoic acid | cytosol | - | E6A31_RS02070 [WP_002286873_1] or HMPREF1347_RS15485 | -
UTP:D-Tagatose 6-phosphate 1-phosphotransferase | D-Tagatose 6-phosphate + UTP ⇌ Proton + D-Tagatose 1,6-biphosphate + UDP | cytosol | - | HMPREF1347_RS07775 or HMPREF1347_RS12205 or E6A31_RS02690 [WP_002293834_1] or HMPREF1347_RS07445 | -
Mannitol:NAD+ 1-oxidoreductase | D-Mannitol + Nicotinamide adenine dinucleotide ⇌ Proton + D-Mannose + Nicotinamide adenine dinucleotide - reduced | cytosol | - | WP_002376620.1 | -

Subsystem: Fructose and mannose metabolism